One subsystem of Path2Models BMID000000142566, a genome-scale metabolic model of Riemerella anatipestifer (strain RA-GD): 7 reactions and 8 genes.
The model assigns no subsystems; reactions are grouped by the KEGG pathway of their KEGG reaction, so a group may be only a fragment of its pathway. Arrows are two-way because the pipeline did not curate directions.

1. Hydrogen selenide:NADP+ oxidoreductase, EC 1.8.1.2, 1.8.1.9
   2 H(+) + 3 H2O + 3 NADP(+) + hydrogen selenide <-> 5 H(+) + selenous acid + 3 NADPH  (intracellular)
   Genes: RIA_0243 or RIA_1452

2. L-selenocysteine selenide-lyase (L-alanine-forming), EC 4.4.1.16
   H(+) + L-alanine zwitterion + an oxidized electron acceptor + hydrogen selenide <-> AH2 + L-selenocysteine zwitterion  (intracellular)
   Genes: RIA_0833

3. ATP:selenate adenylyltransferase, EC 2.7.7.4
   2 H(+) + selenic acid + ATP <-> 2 H(+) + diphosphate(3-) + adenosine 5'-phosphoselenate  (intracellular)
   Genes: RIA_0199

4. Selenomethionine:tRNAMet ligase (AMP-forming), EC 6.1.1.10
   diphosphate(3-) + AMP + Sem-tRNA(Met) <-> L-selenomethionine + ATP + tRNA(Met)  (intracellular)
   Genes: RIA_1883

5. 5-methyltetrahydropteroyltri-L-glutamate:L-selenohomocysteine Se-methyltransferase, EC 2.1.1.13, 2.1.1.14
   5 H(+) + L-selenomethionine + tetrahydropteroyltri-L-glutamate(4-) <-> 5 H(+) + selenohomocysteine + 5-methyltetrahydropteroyltri-L-glutamate(4-)  (intracellular)
   Genes: RIA_0389 or RIA_0390 or RIA_1754

6. Se-methyl-L-selenocysteine methaneselenol-lyase (deaminating; pyruvate-forming), EC 4.4.1.16
   H2O + Se-methyl-L-selenocysteine zwitterion <-> NH4(+) + pyruvate + methylselenol  (intracellular)
   Genes: RIA_0833

7. methaneselenol:NADP+ oxidoreductase, EC 1.8.1.9
   2 H2O + 2 NADP(+) + methylselenol <-> 2 H(+) + Methylselenic acid + 2 NADPH  (intracellular)
   Genes: RIA_0243 or RIA_1452

Genes: RIA_0243, RIA_1452, RIA_1883, RIA_0833, RIA_0199, RIA_0389, RIA_0390, RIA_1754

Subsystem: Selenocompound metabolism